A KEGG organism pathway
Organism: Sphingopyxis sp. EG6 (Prokaryotes > Bacteria > Alphaproteobacteria > Sphingopyxis)
Genes are placed on KEGG's reference pathway by orthology. The organism may not use every step.
Only part of this genome's gene assignments is listed here.

[Genes]
* SPYCW_1013: DNA-3-methyladenine glycosylase II [K01247; EC 3.2.2.21]
* SPYCW_0306: DNA ligase (NAD+) [K01972; EC 6.5.1.2]
* SPYCW_0709: DNA polymerase I [K02335; EC 2.7.7.7]
* SPYCW_0051: A/G-specific adenine glycosylase [K03575; EC 3.2.2.31]
* SPYCW_3014: uracil-DNA glycosylase [K03648; EC 3.2.2.27]
* SPYCW_3418: single-stranded-DNA-specific exonuclease [K07462; EC 3.1.-.-]
* SPYCW_3723: formamidopyrimidine-DNA glycosylase [K10563; EC 3.2.2.23, 4.2.99.18]
* SPYCW_3697: endonuclease III [K10773; EC 3.2.2.-, 4.2.99.18]

This pathway is Base excision repair - Sphingopyxis sp. EG6.
KEGG pathway speg03410
Class: Genetic Information Processing > Replication and repair
